(bigg2-clos)-(iHN637).seqplus (SystemsBioinformatics/metadraft): Histidine metabolism
Organism: an organism or community that the file does not name
14 reactions and 16 genes.

- 5-Phospho-alpha-D-ribose 1-diphosphate + ATP → Diphosphate + 1-(5-Phosphoribosyl)-ATP in the cytosol. ATP phosphoribosyltransferase (EC 2.4.2.17), encoded by CLJU_RS05725.
- H2O + 1-(5-Phosphoribosyl)-ATP → Diphosphate + H+ + 1-(5-Phosphoribosyl)-AMP in the cytosol. Phosphoribosyl-ATP pyrophosphatase (EC 3.6.1.31), encoded by CLJU_RS05765.
- H2O + 1-(5-Phosphoribosyl)-AMP → 1-(5-Phosphoribosyl)-5-[(5-phosphoribosylamino)methylideneamino]imidazole-4-carboxamide in the cytosol. Phosphoribosyl-AMP cyclohydrolase (EC 3.5.4.19), encoded by CLJU_RS05760.
- 1-(5-Phosphoribosyl)-5-[(5-phosphoribosylamino)methylideneamino]imidazole-4-carboxamide ⇌ 5-[(5-phospho-1-deoxyribulos-1-ylamino)methylideneamino]-1-(5-phosphoribosyl)imidazole-4-carboxamide in the cytosol. 1-(5-phosphoribosyl)-5-[(5-phosphoribosylamino)methylideneamino)imidazole-4-carboxamide isomerase (EC 5.3.1.16), encoded by CLJU_RS05745.
- L-Glutamine + 5-[(5-phospho-1-deoxyribulos-1-ylamino)methylideneamino]-1-(5-phosphoribosyl)imidazole-4-carboxamide → L-Glutamate + D-erythro-1-(Imidazol-4-yl)glycerol 3-phosphate + H+ + 5-Amino-1-(5-Phospho-D-ribosyl)imidazole-4-carboxamide in the cytosol. Imidazole-glycerol-3-phosphate synthase (EC 2.4.2.-, 4.1.3.-, 4.3.2.), encoded by CLJU_RS05740 and CLJU_RS05755.
- D-erythro-1-(Imidazol-4-yl)glycerol 3-phosphate → H2O + 3-(Imidazol-4-yl)-2-oxopropyl phosphate in the cytosol. Imidazoleglycerol-phosphate dehydratase (EC 4.2.1.19), encoded by CLJU_RS05735.
- L-Glutamate + 3-(Imidazol-4-yl)-2-oxopropyl phosphate → 2-Oxoglutarate + L-Histidinol phosphate in the cytosol. Histidinol-phosphate transaminase (EC 2.6.1.9), encoded by CLJU_RS05750.
- H2O + L-Histidinol phosphate → Phosphate + L-Histidinol in the cytosol. Histidinol-phosphatase (EC 3.1.3.15), encoded by CLJU_RS05795.
- L-Histidinol + H2O + 2 NAD+ → L-Histidine + 3 H+ + 2 NADH in the cytosol. Histidinol dehydrogenase (EC 1.1.1.23), encoded by CLJU_RS05730.
- L-Histidine → Urocanate + Ammonium in the cytosol. Histidase r (EC 4.3.1.3), encoded by CLJU_RS10535 or CLJU_RS16185.
- H2O + Urocanate → 4-Imidazolone-5-propanoate in the cytosol. Urocanase (EC 4.2.1.49), encoded by CLJU_RS10545.
- H2O + 4-Imidazolone-5-propanoate → H+ + N-Formimidoyl-L-glutamate in the cytosol. Imidazolonepropionase (EC 3.5.2, 3.5.2.7), encoded by CLJU_RS10540.
- H2O + H+ + N-Formimidoyl-L-glutamate → L-Glutamate + Formamide in the cytosol. Formimidoylglutamase (EC 3.5.3.8), encoded by CLJU_RS10515.
- H2O + N-Formyl-L-glutamate → L-Glutamate + 2 H+ + Formate in the cytosol. N-Formyl-L-glutamate amidohydrolase (EC 3.5.1.68), encoded by CLJU_RS12030.

Genes: CLJU_RS10515, CLJU_RS10540, CLJU_RS10545, CLJU_RS05760, CLJU_RS05750, CLJU_RS05745, CLJU_RS10535, CLJU_RS16185, CLJU_RS05725, CLJU_RS05735, CLJU_RS12030, CLJU_RS05795, CLJU_RS05740, CLJU_RS05755, CLJU_RS05730, CLJU_RS05765